Pathway: Fatty acid metabolism - Bifidobacterium coryneforme
KEGG pathway bcor01212
Organism: Bifidobacterium coryneforme (Prokaryotes > Bacteria > Actinomycetota > Bifidobacterium)
Projected from a reference pathway through KEGG orthologs, so not all of it need apply to this organism.
Class: Pathway map

Reactions:
- Hexadecanoic acid => Palmitoyl-CoA. ATP + Hexadecanoic acid + CoA <=> AMP + Palmitoyl-CoA + Diphosphate (R01280, EC 6.2.1.3). Catalysed by long-chain-fatty-acid---CoA ligase: BCOR_0616, BCOR_0742.

Modules complete in this genome:
- beta-Oxidation, acyl-CoA synthesis (M00086)
